Riboflavin metabolism in Saccharomyces cerevisiae S288C
Subsystem of Model Exported from COBRA Toolbox (hongzhonglu/yeast_GEM_multi_omics_analysis), a genome-scale metabolic model of Saccharomyces cerevisiae S288C. It holds 12 reactions and 13 genes.

reaction | equation | compartment | EC | gene rule | PMID
3,4-dihydroxy-2-butanone-4-phosphate synthase | D-ribulose 5-phosphate => 2-hydroxy-3-oxobutyl phosphate + formate + H+ | cytoplasm | - | RIB3 [YDR487C] | -
riboflavin synthase | 2-hydroxy-3-oxobutyl phosphate + 5-amino-6-(D-ribitylamino)uracil => 6,7-dimethyl-8-(1-D-ribityl)lumazine + H+ + 2 H2O + phosphate | cytoplasm | - | RIB4 [YOL143C] | -
riboflavin synthase | 2 6,7-dimethyl-8-(1-D-ribityl)lumazine + H+ => 5-amino-6-(D-ribitylamino)uracil + riboflavin | cytoplasm | - | RIB5 [YBR256C] | -
riboflavin kinase | ATP + riboflavin => ADP + FMN + H+ | cytoplasm | - | FMN1 [YDR236C] | -
FMN adenylyltransferase | ATP + FMN + H+ => diphosphate + FAD | cytoplasm | - | FAD1 [YDL045C] | -
riboflavin-5-phosphate phosphohydrolase | FMN + H2O <=> phosphate + riboflavin | cytoplasm | - | DIA3 [YDL024C] | -
acid phosphatase (secreted) | FMN + H2O => phosphate + riboflavin | cytoplasm | - | PHO5 [YBR093C] or PHO11 [YAR071W] or PHO3 [YBR092C] or PHO12 [YHR215W] | -
GTP cyclohydrolase II | GTP + 3 H2O => 2,5-diamino-4-hydroxy-6-(5-phosphoribosylamino)pyrimidine + diphosphate + formate + 2 H+ | cytoplasm | - | RIB1 [YBL033C] | -
2,5-diamino-6-ribosylamino-4(3H)-pyrimidinone 5'-phosphate reductase (NADPH) | 2,5-diamino-4-hydroxy-6-(5-phosphoribosylamino)pyrimidine + H+ + NADPH => 2,5-diamino-6-(5-phosphono)ribitylamino-4(3H)-pyrimidinone + NADP(+) | cytoplasm | - | RIB7 [YBR153W] | -
2,5-diamino-6-ribitylamino-4(3H)-pyrimidinone 5'-phosphate deaminase | 2,5-diamino-6-(5-phosphono)ribitylamino-4(3H)-pyrimidinone + H+ + H2O => 5-amino-6-(5-phosphoribitylamino)uracil + ammonium | cytoplasm | - | RIB2 [YOL066C] | -
pyrimidine phosphatase | 5-amino-6-(5-phosphoribitylamino)uracil + H2O => 5-amino-6-(D-ribitylamino)uracil + phosphate | cytoplasm | - | - | -
riboflavin kinase | ATP + riboflavin => ADP + FMN + H+ | cytoplasm | - | FMN1 [YDR236C] | -

Genes: RIB2, RIB7, RIB3, PHO5, PHO11, PHO3, PHO12, FAD1, RIB1, FMN1, RIB4, RIB5, DIA3